Inositol phosphate metabolism in Lacticaseibacillus rhamnosus
Subsystem of Lactobacillus rhamnosus strain Lrh5 (Tjmoutinho/Lactobacillus), a genome-scale metabolic model of Lacticaseibacillus rhamnosus. It holds 6 reactions and 7 genes.
The model file names no subsystems; reactions are grouped by the subsystem or pathway that their identifiers have in BiGG, VMH, KEGG or MetaCyc, so a group may be only a fragment of its pathway.

reaction | equation | compartment | EC | gene rule | PMID
rxn00881_c: 1D-myo-Inositol 1-phosphate phosphohydrolase | H2O + Inositol 1-phosphate -> Phosphate + L-Inositol | cytosol | 3.1.3.25 | 47715_._154_._peg_._1136 | -
rxn02489_c: ATP:1D-myo-inositol-1,3,4,6-tetrakisphosphate 5-phosphotransferase | ATP + Inositol 1,3,4,6-tetrakisphosphate <-> ADP + Inositol 1,3,4,5,6-pentakisphosphate | cytosol | 2.7.1.140 | 47715_._154_._peg_._2231 or 47715_._154_._peg_._355 or 47715_._154_._peg_._562 | -
rxn00882_c: 1D-myo-Inositol 4-phosphate phosphohydrolase | H2O + Inositol 4-phosphate -> Phosphate + L-Inositol | cytosol | 3.1.3.25 | 47715_._154_._peg_._1136 | -
rxn02007_c: 2,4,6/3,5-Pentahydroxycyclohexanone hydro-lyase | 2-Inosose -> H2O + DKDI | cytosol | 4.2.1.44 | 47715_._154_._peg_._2721 | -
rxn12147_c: 3D-(3,5/4)-Trihydroxycyclohexane-1,2-dione acylhydrolase (decyclizing) | H2O + DKDI -> H+ + 5-Deoxy glucuronic acid | cytosol | 3.7.1.-, 3.7.1.22 | 47715_._154_._peg_._2718 | -
rxn12146_c: 5-Deoxy-glucuranate isomerase | 5-Deoxy glucuronic acid <-> DKH | cytosol | 5.3.1.- | 47715_._154_._peg_._2716 | -